A KEGG organism pathway
Organism: Phytohabitans suffuscus (Prokaryotes > Bacteria > Actinomycetota > Phytohabitans)
Genes are placed on KEGG's reference pathway by orthology. The organism may not use every step.

[Reaction sequence 1]
(1) beta-D-Glucose 6-phosphate => D-Glucono-1,5-lactone 6-phosphate. beta-D-Glucose 6-phosphate + NADP+ <=> D-Glucono-1,5-lactone 6-phosphate + NADPH + H+ (R02736, EC 1.1.1.363, 1.1.1.49). Catalysed by glucose-6-phosphate 1-dehydrogenase: zwf (Psuf_007490). Alternatively: beta-D-Glucose 6-phosphate + NAD+ <=> D-Glucono-1,5-lactone 6-phosphate + NADH + H+ (R10907, EC 1.1.1.363). Catalysed by glucose-6-phosphate 1-dehydrogenase: zwf.
(2) D-Glucono-1,5-lactone 6-phosphate => 6-Phospho-D-gluconate. D-Glucono-1,5-lactone 6-phosphate + H2O <=> 6-Phospho-D-gluconate (R02035, EC 3.1.1.31). Catalysed by 6-phosphogluconolactonase: pgl (Psuf_007510); 6-phosphogluconolactonase: Psuf_045530.
(3) 6-Phospho-D-gluconate => D-Ribulose 5-phosphate. 6-Phospho-D-gluconate + NADP+ <=> D-Ribulose 5-phosphate + CO2 + NADPH + H+ (R01528, EC 1.1.1.44). Catalysed by 6-phosphogluconate dehydrogenase: Psuf_032340, Psuf_044910. Alternatively: 6-Phospho-D-gluconate + NAD+ <=> D-Ribulose 5-phosphate + CO2 + NADH + H+ (R10221, EC 1.1.1.343). Catalysed by 6-phosphogluconate dehydrogenase: Psuf_032340, Psuf_044910.
(4) D-Ribulose 5-phosphate <=> D-Xylulose 5-phosphate (R01529, EC 5.1.3.1). Catalysed by ribulose-phosphate 3-epimerase: rpe (Psuf_064010).
(5) From the product of step 3: D-Ribulose 5-phosphate <=> D-Ribose 5-phosphate. D-Ribose 5-phosphate <=> D-Ribulose 5-phosphate (R01056, EC 5.3.1.6). Catalysed by ribose 5-phosphate isomerase B: Psuf_019290, rpiB (Psuf_075980), Psuf_084870.
(6) D-Ribose 5-phosphate + D-Xylulose 5-phosphate <=> Sedoheptulose 7-phosphate + D-Glyceraldehyde 3-phosphate. Sedoheptulose 7-phosphate + D-Glyceraldehyde 3-phosphate <=> D-Ribose 5-phosphate + D-Xylulose 5-phosphate (R01641, EC 2.2.1.1). Catalysed by transketolase: tktA (Psuf_007460), Psuf_054940, Psuf_093620, Psuf_093630.
(7) Sedoheptulose 7-phosphate + D-Glyceraldehyde 3-phosphate <=> D-Erythrose 4-phosphate + D-Fructose 6-phosphate (R08575, EC 2.2.1.2). Catalysed by transaldolase: tal2 (Psuf_007470).
(8) D-Erythrose 4-phosphate + D-Xylulose 5-phosphate <=> D-Fructose 6-phosphate + D-Glyceraldehyde 3-phosphate. D-Fructose 6-phosphate + D-Glyceraldehyde 3-phosphate <=> D-Erythrose 4-phosphate + D-Xylulose 5-phosphate (R01067, EC 2.2.1.1). Catalysed by transketolase: tktA, Psuf_054940, Psuf_093620, Psuf_093630.
(9) D-Fructose 6-phosphate <=> alpha-D-Glucose 6-phosphate. alpha-D-Glucose 6-phosphate <=> D-Fructose 6-phosphate (R13199, EC 5.3.1.9). Catalysed by glucose-6-phosphate isomerase: pgi (Psuf_007480), pgi2 (Psuf_045190); glucose/mannose-6-phosphate isomerase: Psuf_023610.
(10) alpha-D-Glucose 6-phosphate <=> beta-D-Glucose 6-phosphate (R02739, EC 5.3.1.9). Catalysed by glucose-6-phosphate isomerase: pgi, pgi2; glucose/mannose-6-phosphate isomerase: Psuf_023610.

[Reaction sequence 2]
(1) alpha-D-Glucose => alpha-D-Glucose 6-phosphate. ATP + alpha-D-Glucose <=> ADP + alpha-D-Glucose 6-phosphate (R01786, EC 2.7.1.2). Catalysed by glucokinase: Psuf_012760, Psuf_028710, Psuf_065060, Psuf_092570. Alternatively: Polyphosphate + alpha-D-Glucose <=> Polyphosphate + alpha-D-Glucose 6-phosphate (R02189, EC 2.7.1.63). Catalysed by polyphosphate glucokinase: Psuf_009050.
(2) alpha-D-Glucose 6-phosphate <=> D-Fructose 6-phosphate. Reaction R13199 (pgi, pgi2, Psuf_023610), as in step 9 of reaction sequence 1.
(3) D-Fructose 6-phosphate => D-Fructose 1,6-bisphosphate. ATP + D-Fructose 6-phosphate <=> ADP + D-Fructose 1,6-bisphosphate (R00756, EC 2.7.1.11). Catalysed by ATP-dependent phosphofructokinase / diphosphate-dependent phosphofructokinase: pfkA1 (Psuf_012610).
(4) D-Fructose 1,6-bisphosphate <=> Glycerone phosphate + D-Glyceraldehyde 3-phosphate (R01068, EC 4.1.2.13). Catalysed by fructose-bisphosphate aldolase, class II: fba_1 (Psuf_031070), Psuf_082690, fba_2 (Psuf_092690); fructose-bisphosphate aldolase, class I: fbaB (Psuf_067280), Psuf_084660.
(5) Glycerone phosphate <=> D-Glyceraldehyde 3-phosphate. D-Glyceraldehyde 3-phosphate <=> Glycerone phosphate (R01015, EC 5.3.1.1). Catalysed by triosephosphate isomerase (TIM): tpiA (Psuf_007590).
(6) D-Glyceraldehyde 3-phosphate <=> 3-Phospho-D-glyceroyl phosphate. D-Glyceraldehyde 3-phosphate + Orthophosphate + NAD+ <=> 3-Phospho-D-glyceroyl phosphate + NADH + H+ (R01061, EC 1.2.1.12). Catalysed by glyceraldehyde 3-phosphate dehydrogenase (phosphorylating): gapA_1 (Psuf_003380), gapA_2 (Psuf_007610), gapA_3 (Psuf_054740).
(7) 3-Phospho-D-glyceroyl phosphate <=> 3-Phospho-D-glycerate. ATP + 3-Phospho-D-glycerate <=> ADP + 3-Phospho-D-glyceroyl phosphate (R01512, EC 2.7.2.3). Catalysed by phosphoglycerate kinase: pgk (Psuf_007600).
(8) 3-Phospho-D-glycerate <=> 2-Phospho-D-glycerate. 2-Phospho-D-glycerate <=> 3-Phospho-D-glycerate (R01518, EC 5.4.2.11). Catalysed by 2,3-bisphosphoglycerate-dependent phosphoglycerate mutase: gpm (Psuf_027770); 2,3-bisphosphoglycerate-dependent phosphoglycerate mutase: Psuf_088780.
(9) 2-Phospho-D-glycerate <=> Phosphoenolpyruvate. 2-Phospho-D-glycerate <=> Phosphoenolpyruvate + H2O (R00658, EC 4.2.1.11). Catalysed by enolase 1/2/3: eno1 (Psuf_042440).
(10) Phosphoenolpyruvate => Pyruvate. ATP + Pyruvate <=> ADP + Phosphoenolpyruvate (R00200, EC 2.7.1.40). Catalysed by pyruvate kinase: Psuf_057570.

[Reaction sequence 3]
(1) Acetyl-CoA + Oxaloacetate <=> Citrate. Citrate + CoA <=> Acetyl-CoA + H2O + Oxaloacetate (R00351, EC 2.3.3.1). Catalysed by citrate synthase: Psuf_037990, Psuf_038000, gltA (Psuf_088700).
(2) Citrate => Isocitrate. Citrate <=> cis-Aconitate + H2O (R01325, EC 4.2.1.3). Catalysed by aconitate hydratase: acnA (Psuf_007070). Then: Isocitrate <=> cis-Aconitate + H2O (R01900, EC 4.2.1.3). Catalysed by aconitate hydratase: acnA. Alternatively: Citrate <=> Isocitrate (R01324, EC 4.2.1.3). Catalysed by aconitate hydratase: acnA.
(3) Isocitrate => 2-Oxoglutarate. Isocitrate + NADP+ <=> Oxalosuccinate + NADPH + H+ (R01899, EC 1.1.1.42). Catalysed by isocitrate dehydrogenase: icd (Psuf_041900). Then: Oxalosuccinate <=> 2-Oxoglutarate + CO2 (R00268, EC 1.1.1.42). Catalysed by isocitrate dehydrogenase: icd. Alternatively: Isocitrate + NADP+ <=> 2-Oxoglutarate + CO2 + NADPH + H+ (R00267, EC 1.1.1.42). Catalysed by isocitrate dehydrogenase: icd.
(4) 2-Oxoglutarate + Enzyme N6-(lipoyl)lysine => [Dihydrolipoyllysine-residue succinyltransferase] S-succinyldihydrolipoyllysine. 2-Oxoglutarate + Thiamin diphosphate <=> 3-Carboxy-1-hydroxypropyl-ThPP + CO2 (R00621, EC 1.2.4.2). Catalysed by multifunctional 2-oxoglutarate metabolism enzyme: kgd (Psuf_044190). Then: 3-Carboxy-1-hydroxypropyl-ThPP + Enzyme N6-(lipoyl)lysine <=> [Dihydrolipoyllysine-residue succinyltransferase] S-succinyldihydrolipoyllysine + Thiamin diphosphate (R03316, EC 1.2.4.2). Catalysed by multifunctional 2-oxoglutarate metabolism enzyme: kgd. Alternatively: 2-Oxoglutarate + Enzyme N6-(lipoyl)lysine <=> [Dihydrolipoyllysine-residue succinyltransferase] S-succinyldihydrolipoyllysine + CO2 (R01700, EC 1.2.4.2). Catalysed by multifunctional 2-oxoglutarate metabolism enzyme: kgd.
(5) [Dihydrolipoyllysine-residue succinyltransferase] S-succinyldihydrolipoyllysine => Succinyl-CoA + Enzyme N6-(dihydrolipoyl)lysine. Succinyl-CoA + Enzyme N6-(dihydrolipoyl)lysine <=> CoA + [Dihydrolipoyllysine-residue succinyltransferase] S-succinyldihydrolipoyllysine (R02570, EC 2.3.1.61). Catalysed by multifunctional 2-oxoglutarate metabolism enzyme: kgd.
(6) Enzyme N6-(dihydrolipoyl)lysine => Enzyme N6-(lipoyl)lysine. Enzyme N6-(dihydrolipoyl)lysine + NAD+ <=> Enzyme N6-(lipoyl)lysine + NADH + H+ (R07618, EC 1.8.1.4). Catalysed by dihydrolipoyl dehydrogenase: Psuf_013520, pdhD_2 (Psuf_088530).
Alternative to steps 4-5: 2-Oxoglutarate <=> Succinyl-CoA. 2 Reduced ferredoxin + Succinyl-CoA + CO2 + 2 H+ <=> 2 Oxidized ferredoxin + 2-Oxoglutarate + CoA (R01197, EC 1.2.7.11, 1.2.7.3). Catalysed by 2-oxoglutarate/2-oxoacid ferredoxin oxidoreductase subunit alpha: Psuf_027370; 2-oxoglutarate/2-oxoacid ferredoxin oxidoreductase subunit beta: Psuf_027380.
(7) Succinyl-CoA <=> Succinate. ATP + Succinate + CoA <=> ADP + Orthophosphate + Succinyl-CoA (R00405, EC 6.2.1.5). Catalysed by succinyl-CoA synthetase alpha subunit: Psuf_041780; succinyl-CoA synthetase beta subunit: sucC1 (Psuf_041770).
(8) Succinate <=> Fumarate. Quinone + Succinate <=> Hydroquinone + Fumarate (R02164, EC 1.3.5.1). Catalysed by succinate dehydrogenase flavoprotein subunit: Psuf_024850, sdhA (Psuf_077250); succinate dehydrogenase iron-sulfur subunit: Psuf_024860, sdhB (Psuf_077240); succinate dehydrogenase cytochrome b subunit: sdhC (Psuf_077260).
(9) Fumarate <=> (S)-Malate. (S)-Malate <=> Fumarate + H2O (R01082, EC 4.2.1.2). Catalysed by fumarate hydratase, class I: Psuf_029040; fumarate hydratase, class II: fumC (Psuf_029020).
(10) (S)-Malate <=> Oxaloacetate. (S)-Malate + NAD+ <=> Oxaloacetate + NADH + H+ (R00342, EC 1.1.1.37). Catalysed by malate dehydrogenase: mdh (Psuf_041880).

[Reaction sequence 4]
(1) Acetyl-CoA + Oxaloacetate <=> Citrate. Reaction R00351 (Psuf_037990, Psuf_038000, gltA), as in step 1 of reaction sequence 3.
(2) Citrate => cis-Aconitate. Reaction R01325 (acnA), as in step 2 of reaction sequence 3.
(3) cis-Aconitate => Isocitrate. Reaction R01900 (acnA), as in step 2 of reaction sequence 3.
(4) Isocitrate => Glyoxylate. Isocitrate <=> Succinate + Glyoxylate (R00479, EC 4.1.3.1). Catalysed by isocitrate/methylisocitrate lyase: aceA (Psuf_074340).
(5) Acetyl-CoA + Glyoxylate <=> (S)-Malate. (S)-Malate + CoA <=> Acetyl-CoA + H2O + Glyoxylate (R00472, EC 2.3.3.9). Catalysed by malate synthase: aceB_1 (Psuf_011960), aceB_2 (Psuf_074330).
(6) (S)-Malate <=> Oxaloacetate. Reaction R00342 (mdh), as in step 10 of reaction sequence 3.

[Reaction sequence 5]
(1) Glycine + Lipoylprotein <=> [Protein]-S8-aminomethyldihydrolipoyllysine + CO2 (R03425, EC 1.4.4.2). Catalysed by glycine cleavage system P protein (glycine dehydrogenase): gcvP (Psuf_087600).
(2) [Protein]-S8-aminomethyldihydrolipoyllysine + Tetrahydrofolate <=> Dihydrolipoylprotein + 5,10-Methylenetetrahydrofolate + Ammonia (R04125, EC 2.1.2.10). Catalysed by glycine cleavage system T protein (aminomethyltransferase): Psuf_013470.
(3) Dihydrolipoylprotein => Lipoylprotein. Dihydrolipoylprotein + NAD+ <=> Lipoylprotein + NADH + H+ (R03815, EC 1.8.1.4). Catalysed by dihydrolipoyl dehydrogenase: Psuf_013520, pdhD_2.
(4) From the substrate of step 2: Glycine + Tetrahydrofolate => Ammonia + 5,10-Methylenetetrahydrofolate. Glycine + Tetrahydrofolate + NAD+ <=> 5,10-Methylenetetrahydrofolate + Ammonia + CO2 + NADH + H+ (R01221, EC 1.4.1.27). Catalysed by glycine cleavage system P protein (glycine dehydrogenase): gcvP; dihydrolipoyl dehydrogenase: Psuf_013520, pdhD_2; glycine cleavage system T protein (aminomethyltransferase): Psuf_013470; glycine cleavage system H protein: gcvH (Psuf_087660).

[Reaction sequence 6]
(1) Propanoyl-CoA => (S)-Methylmalonyl-CoA. ATP + Propanoyl-CoA + HCO3- <=> ADP + Orthophosphate + (S)-Methylmalonyl-CoA (R01859, EC 6.4.1.3). Catalysed by propionyl-CoA carboxylase beta subunit: Psuf_025370; acetyl-CoA/propionyl-CoA/long-chain acyl-CoA carboxylase, biotin carboxylase, biotin carboxyl carrier protein: Psuf_025590; acetyl-CoA/propionyl-CoA carboxylase carboxyl transferase subunit: Psuf_000270, Psuf_014590, Psuf_016750.
(2) (S)-Methylmalonyl-CoA => (R)-Methylmalonyl-CoA. (R)-Methylmalonyl-CoA <=> (S)-Methylmalonyl-CoA (R02765, EC 5.1.99.1). Catalysed by methylmalonyl-CoA/ethylmalonyl-CoA epimerase: Psuf_011770, mce (Psuf_047000).
(3) (R)-Methylmalonyl-CoA <=> Succinyl-CoA (R00833, EC 5.4.99.2). Catalysed by methylmalonyl-CoA mutase: Psuf_074060; methylmalonyl-CoA mutase, N-terminal domain: Psuf_074040; methylmalonyl-CoA mutase, C-terminal domain: Psuf_074020.

[Reaction sequence 7]
(1) L-Serine => O-Acetyl-L-serine. L-Serine + Acetyl-CoA <=> O-Acetyl-L-serine + CoA (R00586, EC 2.3.1.30). Catalysed by serine O-acetyltransferase: Psuf_005300.
(2) O-Acetyl-L-serine + Hydrogen sulfide => L-Cysteine. O-Acetyl-L-serine + Hydrogen sulfide <=> L-Cysteine + Acetate (R00897, EC 2.5.1.47). Catalysed by cysteine synthase: cysK (Psuf_036260), Psuf_042690.

[Reaction sequence 8]
(1) Acetyl-CoA <=> Acetyl phosphate. Acetyl-CoA + Orthophosphate <=> CoA + Acetyl phosphate (R00230, EC 2.3.1.8). Catalysed by phosphate acetyltransferase: pta (Psuf_043770).
(2) Acetyl phosphate <=> Acetate. ATP + Acetate <=> ADP + Acetyl phosphate (R00315, EC 2.7.2.1). Catalysed by acetate kinase: ackA (Psuf_043760).

[Reaction sequence 9 (genes listed for only part of it)]
(1) CO2 + D-Ribulose 1,5-bisphosphate => 3-Phospho-D-glycerate. Reaction R00024. No gene is listed for this step.
(2) 3-Phospho-D-glycerate <=> 3-Phospho-D-glyceroyl phosphate. Reaction R01512 (pgk), as in step 7 of reaction sequence 2.
(3) 3-Phospho-D-glyceroyl phosphate <=> D-Glyceraldehyde 3-phosphate. Reaction R01061 (gapA_1, gapA_2, gapA_3), as in step 6 of reaction sequence 2.
(4) D-Glyceraldehyde 3-phosphate <=> Glycerone phosphate. Reaction R01015 (tpiA), as in step 5 of reaction sequence 2.
(5) D-Glyceraldehyde 3-phosphate + Glycerone phosphate <=> D-Fructose 1,6-bisphosphate. Reaction R01068 (fba_1, Psuf_082690, fba_2, fbaB, Psuf_084660), as in step 4 of reaction sequence 2.
(6) D-Fructose 1,6-bisphosphate => D-Fructose 6-phosphate. D-Fructose 1,6-bisphosphate + H2O <=> D-Fructose 6-phosphate + Orthophosphate (R00762, EC 3.1.3.11). Catalysed by fructose-1,6-bisphosphatase II: glpX (Psuf_025120).
(7) D-Fructose 6-phosphate + D-Glyceraldehyde 3-phosphate <=> D-Erythrose 4-phosphate + D-Xylulose 5-phosphate. Reaction R01067 (tktA, Psuf_054940, Psuf_093620, Psuf_093630), as in step 8 of reaction sequence 1.
(8) D-Erythrose 4-phosphate + Glycerone phosphate => Sedoheptulose 1,7-bisphosphate. Sedoheptulose 1,7-bisphosphate <=> Glycerone phosphate + D-Erythrose 4-phosphate (R01829, EC 4.1.2.13). Catalysed by fructose-bisphosphate aldolase, class II: fba_1, Psuf_082690, fba_2; fructose-bisphosphate aldolase, class I: fbaB, Psuf_084660.
(9) From the product of step 7: D-Erythrose 4-phosphate + D-Fructose 6-phosphate <=> Sedoheptulose 7-phosphate + D-Glyceraldehyde 3-phosphate. Reaction R08575 (tal2), as in step 7 of reaction sequence 1.
(10) From the product of step 8: Sedoheptulose 1,7-bisphosphate => Sedoheptulose 7-phosphate. Reaction R01845. No gene is listed for this step.
(11) Sedoheptulose 7-phosphate + D-Glyceraldehyde 3-phosphate <=> D-Ribose 5-phosphate + D-Xylulose 5-phosphate. Reaction R01641 (tktA, Psuf_054940, Psuf_093620, Psuf_093630), as in step 6 of reaction sequence 1.
(12) D-Ribose 5-phosphate <=> D-Ribulose 5-phosphate. Reaction R01056 (Psuf_019290, rpiB, Psuf_084870), as in step 5 of reaction sequence 1.
(13) From the product of step 11: D-Xylulose 5-phosphate <=> D-Ribulose 5-phosphate. Reaction R01529 (rpe), as in step 4 of reaction sequence 1.
(14) D-Ribulose 5-phosphate => D-Ribulose 1,5-bisphosphate. Reaction R01523. No gene is listed for this step.

[Reaction sequence 10 (genes listed for only part of it)]
(1) Acetyl-CoA <=> Pyruvate. 2 Reduced ferredoxin + Acetyl-CoA + CO2 + 2 H+ <=> 2 Oxidized ferredoxin + Pyruvate + CoA (R01196, EC 1.2.7.1, 1.2.7.11). Catalysed by pyruvate ferredoxin oxidoreductase alpha subunit: porA (Psuf_068710); pyruvate ferredoxin oxidoreductase beta subunit: Psuf_068700; pyruvate ferredoxin oxidoreductase gamma subunit: Psuf_068720; 2-oxoglutarate/2-oxoacid ferredoxin oxidoreductase subunit alpha: Psuf_027370; 2-oxoglutarate/2-oxoacid ferredoxin oxidoreductase subunit beta: Psuf_027380.
(2) Pyruvate => Phosphoenolpyruvate. ATP + Pyruvate + H2O <=> AMP + Phosphoenolpyruvate + Orthophosphate (R00199, EC 2.7.9.2). Catalysed by pyruvate, water dikinase: Psuf_068210. Alternatively: ATP + Pyruvate + Orthophosphate <=> AMP + Phosphoenolpyruvate + Diphosphate (R00206, EC 2.7.9.1). Catalysed by pyruvate, orthophosphate dikinase: Psuf_003340, Psuf_016840.
(3) Phosphoenolpyruvate => Oxaloacetate. Orthophosphate + Oxaloacetate <=> H2O + Phosphoenolpyruvate + CO2 (R00345, EC 4.1.1.31). Catalysed by phosphoenolpyruvate carboxylase: ppc (Psuf_042310).
(4) Oxaloacetate <=> (S)-Malate. Reaction R00342 (mdh), as in step 10 of reaction sequence 3.
(5) (S)-Malate <=> Fumarate. Reaction R01082 (Psuf_029040, fumC), as in step 9 of reaction sequence 3.
(6) Fumarate <=> Succinate. Reaction R02164 (Psuf_024850, sdhA, Psuf_024860, sdhB, sdhC), as in step 8 of reaction sequence 3.
(7) Succinate <=> Succinyl-CoA. Reaction R00405 (Psuf_041780, sucC1), as in step 7 of reaction sequence 3.
(8) Succinyl-CoA <=> 2-Oxoglutarate. Reaction R01197 (Psuf_027370, Psuf_027380), as in the alternative to steps 4-5 of reaction sequence 3.
(9) 2-Oxoglutarate <=> Isocitrate. Reaction R00267 (icd), as in step 3 of reaction sequence 3.
(10) Isocitrate => cis-Aconitate. Reaction R01900 (acnA), as in step 2 of reaction sequence 3.
(11) cis-Aconitate => Citrate. Reaction R01325 (acnA), as in step 2 of reaction sequence 3.
(12) Citrate => (3S)-Citryl-CoA. Reaction R01322. No gene is listed for this step.
(13) (3S)-Citryl-CoA => Oxaloacetate + Acetyl-CoA. Reaction R00354. No gene is listed for this step.

[Reaction sequence 11 (genes listed for only part of it)]
(1) Acetyl-CoA <=> Acetoacetyl-CoA. 2 Acetyl-CoA <=> CoA + Acetoacetyl-CoA (R00238, EC 2.3.1.16, 2.3.1.9). Catalysed by acetyl-CoA C-acetyltransferase: Psuf_001530, Psuf_034250, atoB_1 (Psuf_042650), Psuf_047010, atoB_2 (Psuf_059250), Psuf_093900.
(2) Acetoacetyl-CoA <=> (R)-3-Hydroxybutanoyl-CoA. (R)-3-Hydroxybutanoyl-CoA + NADP+ <=> Acetoacetyl-CoA + NADPH + H+ (R01977, EC 1.1.1.36). Catalysed by acetoacetyl-CoA reductase: Psuf_058960, Psuf_059230.
(3) (R)-3-Hydroxybutanoyl-CoA <=> Crotonoyl-CoA. Reaction R03027. No gene is listed for this step.
(4) Crotonoyl-CoA => (2S)-Ethylmalonyl-CoA. (2S)-Ethylmalonyl-CoA + NADP+ <=> Crotonoyl-CoA + CO2 + NADPH + H+ (R09291, EC 1.3.1.85). Catalysed by crotonyl-CoA carboxylase/reductase: adhP_1 (Psuf_066920), adhP_2 (Psuf_073520).
(5) (2S)-Ethylmalonyl-CoA <=> (2R)-Ethylmalonyl-CoA (R09979, EC 5.1.99.1). Catalysed by methylmalonyl-CoA/ethylmalonyl-CoA epimerase: Psuf_011770, mce.
(6) (2R)-Ethylmalonyl-CoA <=> (2S)-Methylsuccinyl-CoA (R09292, EC 5.4.99.63). Catalysed by ethylmalonyl-CoA mutase: Psuf_019490.
(7) (2S)-Methylsuccinyl-CoA => 2-Methylfumaryl-CoA. Reaction R09293. No gene is listed for this step.
(8) 2-Methylfumaryl-CoA <=> L-erythro-3-Methylmalyl-CoA. Reaction R05076. No gene is listed for this step.
(9) L-erythro-3-Methylmalyl-CoA <=> Propanoyl-CoA + Glyoxylate. Reaction R00934. No gene is listed for this step.
(10) Glyoxylate <=> L-Malyl-CoA. Reaction R00473. No gene is listed for this step.
(11) L-Malyl-CoA => (S)-Malate. Reaction R10612. No gene is listed for this step.
(12) From the product of step 9: Propanoyl-CoA => (S)-Methylmalonyl-CoA. Reaction R01859 (Psuf_025370, Psuf_025590, Psuf_000270, Psuf_014590, Psuf_016750), as in step 1 of reaction sequence 6.
(13) (S)-Methylmalonyl-CoA => (R)-Methylmalonyl-CoA. Reaction R02765 (Psuf_011770, mce), as in step 2 of reaction sequence 6.
(14) (R)-Methylmalonyl-CoA => Succinyl-CoA. Reaction R00833 (Psuf_074060, Psuf_074040, Psuf_074020), as in step 3 of reaction sequence 6.

[Reaction sequence 12 (genes listed for only part of it)]
(1) Oxaloacetate + Propanoyl-CoA <=> 2-Methylcitrate. Reaction R00931. No gene is listed for this step.
(2) 2-Methylcitrate => 2-Methyl-trans-aconitate. Reaction R11263. No gene is listed for this step.
(3) 2-Methyl-trans-aconitate <=> (Z)-But-2-ene-1,2,3-tricarboxylate (R11264, EC 5.3.3.-). Catalysed by 2-methylaconitate isomerase: Psuf_018350.
Alternative to steps 2-3: 2-Methylcitrate => (Z)-But-2-ene-1,2,3-tricarboxylate. 2-Methylcitrate <=> (Z)-But-2-ene-1,2,3-tricarboxylate + H2O (R04424, EC 4.2.1.79). Catalysed by 2-methylcitrate dehydratase: Psuf_055520.
(4) (Z)-But-2-ene-1,2,3-tricarboxylate <=> (2S,3R)-3-Hydroxybutane-1,2,3-tricarboxylate. (2S,3R)-3-Hydroxybutane-1,2,3-tricarboxylate <=> (Z)-But-2-ene-1,2,3-tricarboxylate + H2O (R04425, EC 4.2.1.99). Catalysed by aconitate hydratase A / 2-methylisocitrate dehydratase: acnA.
(5) (2S,3R)-3-Hydroxybutane-1,2,3-tricarboxylate <=> Succinate. (2S,3R)-3-Hydroxybutane-1,2,3-tricarboxylate <=> Pyruvate + Succinate (R00409, EC 4.1.3.30). Catalysed by isocitrate/methylisocitrate lyase: aceA.
(6) Succinate <=> Fumarate. Reaction R02164 (Psuf_024850, sdhA, Psuf_024860, sdhB, sdhC), as in step 8 of reaction sequence 3.
(7) Fumarate <=> (S)-Malate. Reaction R01082 (Psuf_029040, fumC), as in step 9 of reaction sequence 3.
(8) (S)-Malate <=> Oxaloacetate. Reaction R00342 (mdh), as in step 10 of reaction sequence 3.

[Reaction sequence 13 (genes listed for only part of it)]
(1) D-Gluconic acid => 2-Dehydro-3-deoxy-D-gluconate. Reaction R01538. No gene is listed for this step.
(2) 2-Dehydro-3-deoxy-D-gluconate => 2-Dehydro-3-deoxy-6-phospho-D-gluconate. ATP + 2-Dehydro-3-deoxy-D-gluconate <=> ADP + 2-Dehydro-3-deoxy-6-phospho-D-gluconate (R01541, EC 2.7.1.45). Catalysed by 2-dehydro-3-deoxygluconokinase: Psuf_013740, Psuf_022620.
(3) 2-Dehydro-3-deoxy-6-phospho-D-gluconate <=> D-Glyceraldehyde 3-phosphate + Pyruvate (R05605, EC 4.1.2.14). Catalysed by 2-dehydro-3-deoxyphosphogluconate aldolase / (4S)-4-hydroxy-2-oxoglutarate aldolase: Psuf_013750, Psuf_022630.
(4) D-Glyceraldehyde 3-phosphate <=> 3-Phospho-D-glyceroyl phosphate. Reaction R01061 (gapA_1, gapA_2, gapA_3), as in step 6 of reaction sequence 2.
(5) 3-Phospho-D-glyceroyl phosphate <=> 3-Phospho-D-glycerate. Reaction R01512 (pgk), as in step 7 of reaction sequence 2.

[Reaction sequence 14 (genes listed for only part of it)]
(1) 3-Phospho-D-glycerate => 3-Phosphonooxypyruvate. 3-Phospho-D-glycerate + NAD+ <=> 3-Phosphonooxypyruvate + NADH + H+ (R01513, EC 1.1.1.95). Catalysed by D-3-phosphoglycerate dehydrogenase / 2-oxoglutarate reductase: Psuf_003050, Psuf_003610, Psuf_048040, serA_2 (Psuf_084360), Psuf_085850.
(2) 3-Phosphonooxypyruvate => O-Phospho-L-serine. O-Phospho-L-serine + 2-Oxoglutarate <=> 3-Phosphonooxypyruvate + L-Glutamate (R04173, EC 2.6.1.52). Catalysed by phosphoserine aminotransferase: Psuf_037980.
(3) O-Phospho-L-serine => L-Serine. Reaction R00582. No gene is listed for this step.

[Further reactions]
Acetyl-CoA => Malonyl-CoA. ATP + Acetyl-CoA + HCO3- <=> ADP + Orthophosphate + Malonyl-CoA (R00742, EC 6.4.1.2). Catalysed by acetyl-CoA carboxylase, biotin carboxylase subunit: Psuf_032160; acetyl-CoA carboxylase carboxyl transferase subunit beta: Psuf_025350; acetyl-CoA carboxylase biotin carboxyl carrier protein: Psuf_043480; acetyl-CoA/propionyl-CoA/long-chain acyl-CoA carboxylase, biotin carboxylase, biotin carboxyl carrier protein: Psuf_025590; acetyl-CoA/propionyl-CoA carboxylase carboxyl transferase subunit: Psuf_000270, Psuf_014590, Psuf_016750.
3-Hydroxypropionyl-CoA => Propenoyl-CoA. 3-Hydroxypropionyl-CoA <=> Propenoyl-CoA + H2O (R03045, EC 4.2.1.17). Catalysed by 3-hydroxyacyl-CoA dehydrogenase / enoyl-CoA hydratase / 3-hydroxybutyryl-CoA epimerase: Psuf_001520.
2-Methylfumaryl-CoA <=> 3-Methylfumaryl-CoA (R09283, EC 5.4.1.3). Catalysed by 2-methylfumaryl-CoA isomerase: mct (Psuf_001410).
3-Methylfumaryl-CoA => (3S)-Citramalyl-CoA. 3-Methylfumaryl-CoA + H2O <=> (3S)-Citramalyl-CoA (R09282, EC 4.2.1.153). Catalysed by 3-methylfumaryl-CoA hydratase: Psuf_090480.
Crotonoyl-CoA <=> (S)-3-Hydroxybutanoyl-CoA. (S)-3-Hydroxybutanoyl-CoA <=> Crotonoyl-CoA + H2O (R03026, EC 4.2.1.17). Catalysed by 3-hydroxyacyl-CoA dehydrogenase / enoyl-CoA hydratase / 3-hydroxybutyryl-CoA epimerase: Psuf_001520.
(S)-3-Hydroxybutanoyl-CoA <=> Acetoacetyl-CoA. (S)-3-Hydroxybutanoyl-CoA + NAD+ <=> Acetoacetyl-CoA + NADH + H+ (R01975, EC 1.1.1.35). Catalysed by 3-hydroxyacyl-CoA dehydrogenase / enoyl-CoA hydratase / 3-hydroxybutyryl-CoA epimerase: Psuf_001520.
Glycine => L-Serine. 5,10-Methylenetetrahydrofolate + Glycine + H2O <=> Tetrahydrofolate + L-Serine (R00945, EC 2.1.2.1). Catalysed by glycine hydroxymethyltransferase: glyA_1 (Psuf_019700), glyA_2 (Psuf_047900).
(S)-Malate <=> Pyruvate. (S)-Malate + NAD+ <=> Pyruvate + CO2 + NADH + H+ (R00214, EC 1.1.1.38). Catalysed by malate dehydrogenase (oxaloacetate-decarboxylating): Psuf_043670, Psuf_043680, sfcA (Psuf_051210).
5,10-Methylenetetrahydromethanopterin => 5-Methyl-5,6,7,8-tetrahydromethanopterin. 5,10-Methylenetetrahydromethanopterin + Reduced coenzyme F420 <=> 5-Methyl-5,6,7,8-tetrahydromethanopterin + Coenzyme F420 (R04464, EC 1.5.98.2). Catalysed by 5,10-methylenetetrahydromethanopterin reductase: Psuf_080170, Psuf_082450, Psuf_093780.
Acetate => Acetyl-CoA. ATP + Acetate + CoA <=> AMP + Diphosphate + Acetyl-CoA (R00235, EC 6.2.1.1). Catalysed by acetyl-CoA synthetase: acsA (Psuf_037310).
10-Formyltetrahydrofolate => 5,10-Methenyltetrahydrofolate. 5,10-Methenyltetrahydrofolate + H2O <=> 10-Formyltetrahydrofolate + H+ (R01655, EC 3.5.4.9). Catalysed by methylenetetrahydrofolate dehydrogenase (NADP+) / methenyltetrahydrofolate cyclohydrolase: folD_1 (Psuf_013000), folD_2 (Psuf_041860).
5,10-Methenyltetrahydrofolate => 5,10-Methylenetetrahydrofolate. 5,10-Methylenetetrahydrofolate + NADP+ <=> 5,10-Methenyltetrahydrofolate + NADPH (R01220, EC 1.5.1.5). Catalysed by methylenetetrahydrofolate dehydrogenase (NADP+) / methenyltetrahydrofolate cyclohydrolase: folD_1, folD_2.
5,10-Methylenetetrahydrofolate => 5-Methyltetrahydrofolate. 5-Methyltetrahydrofolate + NAD+ <=> 5,10-Methylenetetrahydrofolate + NADH + H+ (R07168, EC 1.5.1.54). Catalysed by methylenetetrahydrofolate reductase (NADH): Psuf_053190, Psuf_082840.
Fumarate <=> Succinate. Fumarate + Coenzyme M + Coenzyme B <=> Succinate + Coenzyme M 7-mercaptoheptanoylthreonine-phosphate heterodisulfide (R10660, EC 1.3.4.1). Catalysed by fumarate reductase (CoM/CoB) subunit A: Psuf_024840.
3-Oxopropanoate => Acetyl-CoA. 3-Oxopropanoate + CoA + NAD+ <=> Acetyl-CoA + CO2 + NADH + H+ (R00705, EC 1.2.1.18, 1.2.1.27). Catalysed by malonate-semialdehyde dehydrogenase (acetylating) / methylmalonate-semialdehyde dehydrogenase: mmsA_1 (Psuf_001870), mmsA_2 (Psuf_077370).
3-Oxopropanoate => Acetyl-CoA. 3-Oxopropanoate + CoA + NADP+ <=> Acetyl-CoA + CO2 + NADPH + H+ (R00706, EC 1.2.1.18). Catalysed by malonate-semialdehyde dehydrogenase (acetylating) / methylmalonate-semialdehyde dehydrogenase: mmsA_1, mmsA_2.
D-Ribose 5-phosphate <=> 5-Phospho-alpha-D-ribose 1-diphosphate. ATP + D-Ribose 5-phosphate <=> AMP + 5-Phospho-alpha-D-ribose 1-diphosphate (R01049, EC 2.7.6.1). Catalysed by ribose-phosphate pyrophosphokinase: Psuf_026350, Psuf_043280.
2-Oxoglutarate <=> L-Glutamate. L-Glutamate + NADP+ + H2O <=> 2-Oxoglutarate + Ammonia + NADPH + H+ (R00248, EC 1.4.1.3). Catalysed by glutamate dehydrogenase (NAD(P)+): Psuf_052960, Psuf_093940.
Pyruvate => Acetyl-CoA. Pyruvate + CoA + NAD+ <=> Acetyl-CoA + CO2 + NADH + H+ (R00209, EC 1.2.1.104). Catalysed by pyruvate dehydrogenase E1 component: aceE (Psuf_014370); dihydrolipoyl dehydrogenase: Psuf_013520, pdhD_2; pyruvate dehydrogenase E2 component (dihydrolipoyllysine-residue acetyltransferase): Psuf_013530.
Crotonoyl-CoA => Butanoyl-CoA. Butanoyl-CoA + NADP+ <=> Crotonoyl-CoA + NADPH + H+ (R09738, EC 1.3.1.86). Catalysed by crotonyl-CoA reductase: qor_1 (Psuf_000180), Psuf_016530, qor_4 (Psuf_046990).
(S)-3-Hydroxybutanoyl-CoA <=> Acetoacetyl-CoA. (S)-3-Hydroxybutanoyl-CoA + NADP+ <=> Acetoacetyl-CoA + NADPH + H+ (R01976, EC 1.1.1.157). Catalysed by 3-hydroxybutyryl-CoA dehydrogenase: Psuf_000200, Psuf_016520, paaH (Psuf_046560).
2-Oxoglutarate => Succinyl-CoA. 2-Oxoglutarate + CoA + NAD+ <=> Succinyl-CoA + CO2 + NADH + H+ (R08549, EC 1.2.1.105). Catalysed by dihydrolipoyl dehydrogenase: Psuf_013520, pdhD_2; multifunctional 2-oxoglutarate metabolism enzyme: kgd.
alpha-D-Glucose 6-phosphate <=> beta-D-Fructose 6-phosphate (R02740, EC 5.3.1.9). Catalysed by glucose-6-phosphate isomerase: pgi, pgi2; glucose/mannose-6-phosphate isomerase: Psuf_023610.
L-Serine => Ammonia + Pyruvate. L-Serine <=> Pyruvate + Ammonia (R00220, EC 4.3.1.19). Catalysed by threonine dehydratase: ilvA_1 (Psuf_024330), ilvA_2 (Psuf_035990).
D-Gluconic acid => 6-Phospho-D-gluconate. ATP + D-Gluconic acid <=> ADP + 6-Phospho-D-gluconate (R01737, EC 2.7.1.12). Catalysed by gluconokinase: Psuf_006090.
Formaldehyde => Formate. Formaldehyde + NAD+ + H2O <=> Formate + NADH + H+ (R00604, EC 1.2.1.46). Catalysed by glutathione-independent formaldehyde dehydrogenase: Psuf_093330.
Formaldehyde => Formate. S-(Hydroxymethyl)glutathione + NAD+ <=> S-Formylglutathione + NADH + H+ (R06983, EC 1.1.1.284). Catalysed by S-(hydroxymethyl)glutathione dehydrogenase / alcohol dehydrogenase: Psuf_012150.
Formamide => Formate + Ammonia. Formamide + H2O <=> Formate + Ammonia (R00524, EC 3.5.1.49). Catalysed by formamidase: Psuf_054500.
D-Glucono-1,5-lactone => D-Gluconic acid. D-Glucono-1,5-lactone + H2O <=> D-Gluconic acid (R01519, EC 3.1.1.17). Catalysed by gluconolactonase: Psuf_085360.

[Other genes on the map]
gdh (Psuf_039930): threonine dehydrogenase [K22969; EC 1.1.1.47]

This pathway is Carbon metabolism - Phytohabitans suffuscus.
KEGG pathway psuu01200
Class: Pathway map

Carbon metabolism is the most basic aspect of life. This map presents an overall view of central carbon metabolism, where the number of carbons is shown for each compound denoted by a circle, excluding a cofactor (CoA, CoM, THF, or THMPT) that is replaced by an asterisk. The map contains carbon utilization pathways of glycolysis (map00010), pentose phosphate pathway (map00030), and citrate cycle (map00020), and six known carbon fixation pathways (map00710 and map00720) as well as some pathways of methane metabolism (map00680). The six carbon fixation pathways are: (1) reductive pentose phosphate cycle (Calvin cycle) in plants and cyanobacteria that perform oxygenic photosynthesis, (2) reductive citrate cycle in photosynthetic green sulfur bacteria and some chemolithoautotrophs, (3) 3-hydroxypropionate bi-cycle in photosynthetic green nonsulfur bacteria, two variants of 4-hydroxybutyrate pathways in Crenarchaeota called (4) hydroxypropionate-hydroxybutyrate cycle and (5) dicarboxylate-hydroxybutyrate cycle, and (6) reductive acetyl-CoA pathway in methanogenic bacteria.

[Modules complete in this genome]
Cysteine biosynthesis, serine => cysteine (M00021)
Citrate cycle, first carbon oxidation, oxaloacetate => 2-oxoglutarate (M00010)
Citrate cycle, second carbon oxidation, 2-oxoglutarate => oxaloacetate (M00011)
Glyoxylate cycle (M00012)
Glycolysis, core module involving three-carbon compounds (M00002)
Pentose phosphate pathway (Pentose phosphate cycle) (M00004)
PRPP biosynthesis, ribose-5P => PRPP (M00005)
Pentose phosphate pathway, oxidative phase, glucose-6P => ribulose-5P (M00006)
Glycolysis (Embden-Meyerhof pathway), glucose => pyruvate (M00001)
Pentose phosphate pathway, non-oxidative phase, fructose-6P => ribose-5P (M00007)
Citrate cycle (TCA cycle, Krebs cycle) (M00009)
Propanoyl-CoA metabolism, propanoyl-CoA => succinyl-CoA (M00741)
Glycine cleavage system (M00621)
Phosphate acetyltransferase-acetate kinase pathway, acetyl-CoA => acetate (M00579)
CAM (Crassulacean acid metabolism), dark (M00168)
Pyruvate oxidation, pyruvate => acetyl-CoA (M00307)
